beta-Alanine metabolism in Salmonella enterica subsp. enterica serovar Typhimurium str. T000240
Subsystem of Path2Models BMID000000141853, a genome-scale metabolic model of Salmonella enterica subsp. enterica serovar Typhimurium str. T000240. It holds 10 reactions and 14 genes.
The model assigns no subsystems; reactions are grouped by the KEGG pathway of their KEGG reaction, so a group may be only a fragment of its pathway. Arrows are two-way because the pipeline did not curate directions.

1. S-adenosylmethioninamine:spermidine 3-aminopropyltransferase (MNXR4895_i), EC 2.5.1.16, 2.5.1.22
   H(+) + 5'-S-methyl-5'-thioadenosine + spermine(4+) <-> spermidine(3+) + S-adenosylmethioninaminium  (intracellular)
   Genes: STMDT12_C01670

2. 3-Hydroxypropionyl-CoA hydro-lyase (MNXR4458_i), EC 4.2.1.116, 4.2.1.17
   H2O + acryloyl-CoA(4-) <-> 3-hydroxypropanoyl-CoA(4-)  (intracellular)
   Genes: STMDT12_C24100 or STMDT12_C41330 or MetaCyc_GH9O_3218_MONOMER

3. (R)-Pantoate:beta-alanine ligase (AMP-forming) (MNXR4088_i), EC 6.3.2.1
   H(+) + diphosphate(3-) + AMP + (R)-pantothenate <-> beta-alanine zwitterion + ATP + (R)-pantoate  (intracellular)
   Genes: STMDT12_C01820 or MetaCyc_GH9O_222_MONOMER

4. beta-alanine:2-oxoglutarate aminotransferase (MNXR32735_i), EC 2.6.1.19, 2.6.1.55
   3-oxopropanoate + L-glutamate <-> beta-alanine zwitterion + 2-oxoglutarate  (intracellular)
   Genes: STMDT12_C28450 or MetaCyc_GH9O_3460_MONOMER

5. L-aspartate 1-carboxy-lyase (beta-alanine-forming) (MNXR855_i), EC 4.1.1.11, 4.1.1.15
   H(+) + L-aspartate(1-) <-> CO(2) + beta-alanine zwitterion  (intracellular)
   Genes: STMDT12_C01810 or MetaCyc_GH9O_221_MONOMER

6. L-Alanine:3-oxopropanoate aminotransferase (MNXR738_i), EC 2.6.1.18
   3-oxopropanoate + L-alanine zwitterion <-> beta-alanine zwitterion + pyruvate  (intracellular)
   Genes: STMDT12_C28450

7. 3-Oxopropanoate:NAD+ oxidoreductase (decarboxylating, CoA-acetylating) (MNXR3607_i), EC 1.2.1.-, 1.2.1.18, 1.2.1.27
   CoA + 3-oxopropanoate + NAD(+) <-> NADH(2-) + CO(2) + acetyl-CoA(4-)  (intracellular)
   Genes: STMDT12_C45510

8. 3-Oxopropanoate:NADP+ oxidoreductase (decarboxylating, CoA-acetylating) (MNXR5704_i), EC 1.2.1.-, 1.2.1.18
   CO(2) + acetyl-CoA(4-) + NADPH <-> CoA + 3-oxopropanoate + NADP(+)  (intracellular)
   Genes: STMDT12_C45510

9. 4-aminobutanal:NAD+ 1-oxidoreductase (MNXR337_i), EC 1.2.1.-, 1.2.1.19, 1.2.1.3
   H2O + 4-ammoniobutanal + NAD(+) <-> 2 H(+) + NADH(2-) + 4-aminobutanoate  (intracellular)
   Genes: STMDT12_C16170 or MetaCyc_GH9O_1685_MONOMER

10. 5,6-Dihydrouracil:NAD+ oxidoreductase (MNXR5810_i), EC 1.3.1.1
   H(+) + NADH(2-) + uracil <-> 5,6-dihydrouracil + NAD(+)  (intracellular)
   Genes: MetaCyc_GH9O_827_MONOMER

Genes: STMDT12_C16170, MetaCyc_GH9O_1685_MONOMER, STMDT12_C01670, STMDT12_C24100, STMDT12_C41330, MetaCyc_GH9O_3218_MONOMER, STMDT12_C45510, STMDT12_C28450, MetaCyc_GH9O_3460_MONOMER, STMDT12_C01820, MetaCyc_GH9O_222_MONOMER, STMDT12_C01810, MetaCyc_GH9O_221_MONOMER, MetaCyc_GH9O_827_MONOMER